Oryza_sativa_SEED_model (rtsantos3/RiceMM): Starch and sucrose metabolism
Organism: Oryza sativa
10 reactions and 32 genes.
The model file names no subsystems; reactions are grouped by the subsystem or pathway that their identifiers have in BiGG, VMH, KEGG or MetaCyc, so a group may be only a fragment of its pathway.

reaction | equation | compartment | EC | gene rule | PMID
UDP D glucuronate carboxy lyase UDP D xylose forming | H+ + UDPglucuronate => CO2 + UDP-xylose | cytosol_0 | 4.1.1.35 | LOC_Os01g21320.1 or LOC_Os01g62020.1 or LOC_Os03g17230.1 or LOC_Os07g47700.1 or LOC_Os03g16980.1 or LOC_Os01g73790.1 or LOC_Os05g29990.1 | -
sucrose alpha glucohydrolase d0 | H2O + Sucrose => ALPHA-D-GLUCOSE + FRUCTOSE | stroma_0 | 3.2.1.20, 3.2.1.26, 3.2.1.48 | LOC_Os02g32730.1 or LOC_Os02g34560.1 or LOC_Os04g33490.1 or LOC_Os02g03320.1 or LOC_Os03g20020.1 or LOC_Os01g22900.1 | -
ATP:D-fructose 6-phosphotransferase | ATP + FRUCTOSE => ADP + H+ + 6-O-phosphonato-beta-D-fructofuranose | stroma_0 | 2.7.1.1, 2.7.1.4 | LOC_Os08g02120.1 or LOC_Os01g66940.1 or LOC_Os06g12600.1 | -
sucrose alpha glucohydrolase m0 | H2O + Sucrose => ALPHA-D-GLUCOSE + FRUCTOSE | mitochondria_0 | 3.2.1.20, 3.2.1.26, 3.2.1.48 | LOC_Os02g32730.1 or LOC_Os03g20020.1 or LOC_Os01g22900.1 or LOC_Os04g33490.1 or LOC_Os02g34560.1 or LOC_Os02g03320.1 | -
ATP:D-fructose 6-phosphotransferase | ATP + FRUCTOSE => ADP + H+ + 6-O-phosphonato-beta-D-fructofuranose | mitochondria_0 | 2.7.1.1, 2.7.1.4 | LOC_Os01g52450.1 or LOC_Os01g71320.1 or LOC_Os01g09460.1 or LOC_Os07g26540.1 or LOC_Os05g09500.1 or LOC_Os05g44760.1 or LOC_Os05g45590.1 or LOC_Os01g53930.1 | -
sucrose alpha glucohydrolase n0 | H2O + Sucrose => ALPHA-D-GLUCOSE + FRUCTOSE | nucleus_0 | 3.2.1.20, 3.2.1.26, 3.2.1.48 | LOC_Os03g20020.1 or LOC_Os01g22900.1 or LOC_Os02g03320.1 or LOC_Os04g33490.1 or LOC_Os02g34560.1 or LOC_Os02g32730.1 | -
sucrose 6F phosphate phosphohydrolase | H2O + 6-Phosphosucrose <=> Phosphate + Sucrose | cytosol_0 | 3.1.3.24 | LOC_Os01g27880.1 or LOC_Os02g05030.1 or LOC_Os05g05270.1 | -
sucrose alpha glucohydrolase | H2O + Sucrose => ALPHA-D-GLUCOSE + FRUCTOSE | cytosol_0 | 3.2.1.20, 3.2.1.26, 3.2.1.48 | LOC_Os02g34560.1 or LOC_Os04g33490.1 or LOC_Os02g03320.1 or LOC_Os03g20020.1 or LOC_Os01g22900.1 or LOC_Os02g32730.1 | -
ATP:D-fructose 6-phosphotransferase | ATP + FRUCTOSE => ADP + H+ + 6-O-phosphonato-beta-D-fructofuranose | cytosol_0 | 2.7.1.1, 2.7.1.4 | LOC_Os01g66940.1 or LOC_Os06g12600.1 or LOC_Os08g02120.1 | -
UDP glucose D fructose 6 phosphate 2 alpha D glucosyltransferase | UDP-glucose + 6-O-phosphonato-beta-D-fructofuranose <=> UDP + 6-Phosphosucrose | cytosol_0 | 2.4.1.14 | LOC_Os02g09170.2 or LOC_Os08g20660.1 or LOC_Os11g12810.1 or LOC_Os01g69030.4 or LOC_Os06g43630.1 | -

Genes: LOC_Os01g27880.1, LOC_Os02g05030.1, LOC_Os05g05270.1, LOC_Os01g21320.1, LOC_Os01g62020.1, LOC_Os03g17230.1, LOC_Os07g47700.1, LOC_Os03g16980.1, LOC_Os01g73790.1, LOC_Os05g29990.1, LOC_Os02g09170.2, LOC_Os08g20660.1, LOC_Os11g12810.1, LOC_Os01g69030.4, LOC_Os06g43630.1, LOC_Os02g34560.1, LOC_Os04g33490.1, LOC_Os02g03320.1, LOC_Os03g20020.1, LOC_Os01g22900.1, LOC_Os02g32730.1, LOC_Os01g66940.1, LOC_Os06g12600.1, LOC_Os08g02120.1, LOC_Os01g52450.1, LOC_Os01g71320.1, LOC_Os01g09460.1, LOC_Os07g26540.1, LOC_Os05g09500.1, LOC_Os05g44760.1, LOC_Os05g45590.1, LOC_Os01g53930.1